Cardiolipin Biosynthesis CL(14:0/a-21:0/a-21:0/i-21:0) (PW204621)

Organism: Homo sapiens
Category: Metabolic

Summary
Cardiolipin (CL) is an important component of the inner mitochondrial membrane where it constitutes about 20% of the total lipid composition. It is essential for the optimal function of numerous enzymes that are involved in mitochondrial energy metabolism (Wikipedia). Cardiolipin biosynthesis occurs mainly in the mitochondria, but there also exists an alternative synthesis route for CDP-diacylglycerol that takes place in the endoplasmic reticulum. This second route may supplement this pathway. All membrane-localized enzymes are coloured dark green in the image. First, dihydroxyacetone phosphate (or glycerone phosphate) from glycolysis is used by the cytosolic enzyme glycerol-3-phosphate dehydrogenase [NAD(+)] to synthesize sn-glycerol 3-phosphate. Second, the mitochondrial outer membrane enzyme glycerol-3-phosphate acyltransferase esterifies an acyl-group to the sn-1 position of sn-glycerol 3-phosphate to form 1-acyl-sn-glycerol 3-phosphate (lysophosphatidic acid or LPA). Third, the enzyme 1-acyl-sn-glycerol-3-phosphate acyltransferase converts LPA into phosphatidic acid (PA or 1,2-diacyl-sn-glycerol 3-phosphate) by esterifying an acyl-group to the sn-2 position of the glycerol backbone. PA is then transferred to the inner mitochondrial membrane to continue cardiolipin synthesis. Fourth, magnesium-dependent phosphatidate cytidylyltransferase catalyzes the conversion of PA into CDP-diacylglycerol. Fifth, CDP-diacylglycerol--glycerol-3-phosphate 3-phosphatidyltransferase synthesizes phosphatidylglycerophosphate (PGP). Sixth, phosphatidylglycerophosphatase and protein-tyrosine phosphatase dephosphorylates PGP to form phosphatidylglycerol (PG). Last, cardiolipin synthase catalyzes the synthesis of cardiolipin by transferring a phosphatidyl group from a second CDP-diacylglycerol to PG. It requires a divalent metal cation cofactor.

Reactions among these elements
1. Dihydroxyacetone phosphate + NADH => Glycerol 3-phosphate + NAD; catalyst: Glycerol-3-phosphate dehydrogenase [NAD(+)], cytoplasmic (GPD1)
2. Tetradecanoyl-CoA  + Glycerol 3-phosphate => Coenzyme A + LysoPA(14:0/0:0); catalyst: Glycerol-3-phosphate acyltransferase (GPAM), glycerol-3-phosphate acyltransferase

Proteins
Glycerol-3-phosphate dehydrogenase [NAD(+)], cytoplasmic (GPD1, P21695); 1-Acyl-sn-glycerol-3-phosphate acyltransferase epsilon (AGPAT5, Q9NUQ2); Phosphatidate cytidylyltransferase 2 (CDS2, O95674); CDP-diacylglycerol--glycerol-3-phosphate 3-phosphatidyltransferase, mitochondrial (PGS1, Q32NB8); Phosphatidylglycerophosphatase and protein-tyrosine phosphatase 1 (PTPMT1, Q8WUK0); Cardiolipin synthase (CRLS1, Q9UJA2); Glycerol-3-phosphate acyltransferase

Genes in the diagram
GPAM

Metabolites
Anteisoheneicosanoyl-CoA; CDP-DG(a-21:0/i-21:0); Coenzyme A; Cytidine monophosphate; Cytidine triphosphate; Dihydroxyacetone phosphate; Glycerol 3-phosphate; Hydrogen Ion; LysoPA(14:0/0:0); NAD; NADH; PG(16:0/16:0); Phosphate; Pyrophosphate; Tetradecanoyl-CoA ; Water

References
PMID 16678169, PMID 21173190, PMID 22409430, PMID 16460752